AGORA 1.03 Arcobacter butzleri RM4018: Glycine, serine, alanine, and threonine metabolism
Organism: Arcobacter butzleri RM4018
13 reactions and 14 genes.

reaction | equation | compartment | EC | gene rule | PMID
ASPKi: aspartate kinase, irreversible | L-aspartate(1-) + ATP → 4-Phospho-L-aspartate + ADP | cytosol | - | 367737.4.peg.1185 | -
ASAD: aspartate-semialdehyde dehydrogenase | L-Aspartate 4-semialdehyde + Nicotinamide adenine dinucleotide phosphate + hydrogenphosphate ⇌ 4-Phospho-L-aspartate + proton + Nicotinamide adenine dinucleotide phosphate - reduced | cytosol | 1.2.1.11 | 367737.4.peg.1756 | -
CHOLD: choline dehydrogenase | Choline + Nicotinamide adenine dinucleotide → betaine aldehyde + proton + Nicotinamide adenine dinucleotide - reduced | cytosol | 1.1.1, 1.1.1.1 | g.1095.peg.2068 | -
GCCb: glycine cleavage complex | S-Aminomethyldihydrolipoylprotein + 5,6,7,8-Tetrahydrofolate → Dihydrolipolprotein + 5,10-Methylenetetrahydrofolate + Ammonium | cytosol | 2.1.2.10 | g.1095.peg.1141 | -
GHMT2r: Glycine Hydroxymethyltransferase, Reversible | L-serine + 5,6,7,8-Tetrahydrofolate ⇌ Glycine + Water + 5,10-Methylenetetrahydrofolate | cytosol | 2.1.2.1 | 367737.4.peg.1437 or 367737.4.peg.640 | -
HSDx: homoserine dehydrogenase (NADH) | L-homoserine + Nicotinamide adenine dinucleotide ⇌ L-Aspartate 4-semialdehyde + proton + Nicotinamide adenine dinucleotide - reduced | cytosol | - | 367737.4.peg.157 | -
HSDy: homoserine dehydrogenase (NADPH) | L-homoserine + Nicotinamide adenine dinucleotide phosphate ⇌ L-Aspartate 4-semialdehyde + proton + Nicotinamide adenine dinucleotide phosphate - reduced | cytosol | 1.1.1.3 | 367737.4.peg.157 | -
HSK: homoserine kinase | ATP + L-homoserine → ADP + proton + O-phosphonato-L-homoserine(2-) | cytosol | 2.7.1.39 | 367737.4.peg.1986 | -
THRS: Threonine Synthase | Water + O-phosphonato-L-homoserine(2-) → hydrogenphosphate + L-threonine | cytosol | 4.2.3.1 | 367737.4.peg.2012 | -
THRD_L: L-Threonine Deaminase | L-threonine → 2-Oxobutanoate + Ammonium | cytosol | 4.3.1.19 | 367737.4.peg.1974 | -
PGCDr: 3-Phospho-D-glycerateNAD+ 2-oxidoreductase | 3-Phospho-D-glycerate + Nicotinamide adenine dinucleotide ⇌ 3-phosphonatooxypyruvate(3-) + proton + Nicotinamide adenine dinucleotide - reduced | cytosol | - | 367737.4.peg.1993 or 367737.4.peg.267 | -
PSERT: Phosphoserine Transaminase | 3-phosphonatooxypyruvate(3-) + L-glutamate(1-) → 2-Oxoglutarate + O-Phospho-L-serine | cytosol | 2.6.1.52 | 367737.4.peg.134 | -
PSP_L: Phosphoserine Phosphatase (L-Serine) | Water + O-Phospho-L-serine → hydrogenphosphate + L-serine | cytosol | 3.1.3.3 | 367737.4.peg.213 | -